One subsystem of SRR9221899.asm1 (Gibbons-Lab/2021_microbiome_course_data), a genome-scale metabolic model of an organism or community that the file does not name: 15 reactions and 15 genes.
The model file names no subsystems; reactions are grouped by the subsystem or pathway that their identifiers have in BiGG, VMH, KEGG or MetaCyc, so a group may be only a fragment of its pathway.

1. 3-sulfino-alanine transaminase (irreversible), EC 2.6.1.1
   3-Sulfino-L-alanine + 2-Oxoglutarate + H+ <=> 3-Sulfinopyruvate + L-Glutamate  (cytosol)
   Genes: k79_65_20

2. Alanyl aminopeptidase (cys-gly), EC 3.4.11.1, 3.4.11.2, 3.4.11.23, 3.4.13.-, 3.4.13.18
   Cys Gly + H2O => L-Cysteine + Glycine  (cytosol)
   Genes: k79_54_37 or k79_76_34 or k79_91_56 or k79_92_46 or (k79_100_57 and k79_106_32 and k79_92_46)

3. Cysteine Desulfhydrase, EC 4.4.1.1, 4.4.1.28, 4.4.1.8
   L-Cysteine + H2O => Hydrogen sulfide + Ammonium + Pyruvate  (cytosol)
   Genes: k79_69_50

4. Cysteine synthase, EC 2.5.1.47, 2.5.1.65
   O-Acetyl-L-serine + Hydrogen sulfide => Acetate + L-Cysteine + H+  (cytosol)
   Genes: k79_33_43

5. Cysteine desulfurase
   L-Cysteine <=> L-Alanine + Sulfur  (cytosol)
   Genes: k79_76_34

6. Cysteine transaminase, EC 2.6.1.1, 2.6.1.3
   2-Oxoglutarate + L-Cysteine => L-Glutamate + Mercaptopyruvate  (cytosol)
   Genes: k79_65_20 or k79_69_50

7. Cysteine synthase, EC 2.5.1.47, 2.5.1.65
   O-Acetyl-L-serine + Hydrogen sulfide => Acetate + L-Cysteine + H+  (cytosol)
   Genes: k79_33_43

8. ASPA2
   3-Sulfino-L-alanine + 2-Oxoglutarate + H+ => 3-Sulfinopyruvate + L-Glutamate  (cytosol)
   Genes: k79_69_50

9. Phosphoadenylyl-sulfate reductase (thioredoxin), EC 1.8.4.8
   3'-Phosphoadenylyl sulfate + Reduced thioredoxin => 2 H+ + Adenosine 3',5'-bisphosphate + Sulfite + Oxidized thioredoxin  (cytosol)
   Genes: k79_100_166 or k79_112_24

10. 3',5'-bisphosphate nucleotidase, EC 3.1.3.7, 3.1.3.97
   H2O + Adenosine 3',5'-bisphosphate => AMP + Phosphate  (cytosol)
   Genes: k79_96_48

11. Sulfite reductase (NADPH2), EC 1.8.1.2
   5 H+ + 3 NADPH + Sulfite => 3 H2O + Hydrogen sulfide + 3 NADP+  (cytosol)
   Genes: k79_18_87 and k79_71_68

12. Serine O-acetyltransferase, EC 2.3.1.30
   Acetyl-CoA + L-Serine <=> O-Acetyl-L-serine + CoA  (cytosol)
   Genes: k79_0_3

13. Cysteine synthase  Thiosulfate, EC 2.5.1.47, 2.5.1.49, 4.2.99.8
   O-Acetyl-L-serine + Reduced thioredoxin + Thiosulfate => Acetate + L-Cysteine + H+ + Sulfite + Oxidized thioredoxin  (cytosol)
   Genes: k79_33_43

14. O-acetyl-L-serine sulfhydrylase, EC 2.5.1.47
   O-Acetyl-L-serine + Thiosulfate => Acetate + S-Sulfo-L-cysteine  (cytosol)
   Genes: k79_33_43

15. S-sulfo-L-cysteine sulfite lyase
   2 Reduced glutathione + S-Sulfo-L-cysteine => L-Cysteine + Oxidized glutathione + H+ + Sulfite  (cytosol)

Genes: k79_65_20, k79_33_43, k79_54_37, k79_76_34, k79_91_56, k79_92_46, k79_100_57, k79_106_32, k79_69_50, k79_96_48, k79_100_166, k79_112_24, k79_0_3, k79_18_87, k79_71_68

Subsystem: Cysteine Metabolism